KBase model GCF_000017245.1: Terpenoid backbone biosynthesis
Organism: Actinobacillus succinogenes 130Z
12 reactions and 8 genes.
The model file names no subsystems; reactions are grouped by the subsystem or pathway that their identifiers have in BiGG, VMH, KEGG or MetaCyc, so a group may be only a fragment of its pathway.

reaction | equation | compartment | EC | gene rule | PMID
rxn04996_c0: dimethyallyl diphosphate:NADP+ oxidoreductase | NADPH + H+ + 1-Hydroxy-2-methyl-2-butenyl 4-diphosphate → H2O + NADP + DMAPP | cytosol | 1.17.1.2 | ASUC_RS09715 | -
rxn01213_c0: Dimethylallyl-diphosphate:isopentenyl-diphosphate | Isopentenyldiphosphate + DMAPP → PPi + H+ + Geranyldiphosphate | cytosol | 2.5.1.1 | ASUC_RS04755 and ASUC_RS07170 | -
rxn01466_c0: Geranyl-diphosphate:isopentenyl-diphosphate geranyltrans-transferase | Isopentenyldiphosphate + Geranyldiphosphate → PPi + H+ + Farnesyldiphosphate | cytosol | 2.5.1.10 | ASUC_RS07170 and ASUC_RS04755 | -
rxn01486_c0: trans,trans-Farnesyl-diphosphate:isopentenyl-diphosphate farnesyltranstransferase | Isopentenyldiphosphate + Farnesyldiphosphate → PPi + H+ + Geranylgeranyl diphosphate | cytosol | 2.5.1.29 | ASUC_RS04755 | -
rxn09345_c0: Undecaprenyl diphosphate synthase | 8 Isopentenyldiphosphate + Farnesyldiphosphate ⇌ 8 PPi + 8 H+ + Bactoprenyl diphosphate | cytosol | 2.5.1.31 | ASUC_RS10175 | -
rxn03958_c0: 1-Deoxy-D-xylulose-5-phosphate isomeroreductase | NADP + 2-C-methyl-D-erythritol4-phosphate ⇌ NADPH + H+ + 1-deoxy-D-xylulose5-phosphate | cytosol | 1.1.1.267 | ASUC_RS03400 | -
rxn08352_c0: 1-hydroxy-2-methyl-2-(E)-butenyl 4-diphosphate reductase (dmpp) | NADH + H+ + 1-Hydroxy-2-methyl-2-butenyl 4-diphosphate → H2O + NAD + DMAPP | cytosol | 1.17.1.2 | ASUC_RS09715 | -
rxn08756_c0: isopentenyl-diphosphate:NAD+ oxidoreductase | NADH + H+ + 1-Hydroxy-2-methyl-2-butenyl 4-diphosphate → H2O + NAD + Isopentenyldiphosphate | cytosol | 1.17.1.2 | ASUC_RS09715 | -
rxn03907_c0: CTP: 2-C-Methyl-D-erythritol 4-phosphate cytidylyltransferase | CTP + 2-C-methyl-D-erythritol4-phosphate ⇌ PPi + 4--cytidine5-diphospho-2-C-methyl-D-erythritol | cytosol | 2.7.7.60 | ASUC_RS10505 | -
rxn03908_c0: ATP:4-(Cytidine 5'-diphospho)-2-C-methyl-D-erythritol 2-phosphotransferase | ATP + 4--cytidine5-diphospho-2-C-methyl-D-erythritol ⇌ ADP + H+ + 2-phospho-4--cytidine5-diphospho-2-C-methyl-D-erythritol | cytosol | 2.7.1.148 | ASUC_RS09060 | -
rxn03910_c0: 2-Phospho-4-(cytidine 5'-diphospho)-2-C-methyl-D-erythritol CMP-lyase (cyclizing) | 2-phospho-4--cytidine5-diphospho-2-C-methyl-D-erythritol ⇌ CMP + 2-C-methyl-D-erythritol2-4-cyclodiphosphate | cytosol | 4.6.1.12 | ASUC_RS10500 | -
rxn04113_c0: isopentenyl-diphosphate:NAD(P)+ oxidoreductase | NADPH + H+ + 1-Hydroxy-2-methyl-2-butenyl 4-diphosphate → H2O + NADP + Isopentenyldiphosphate | cytosol | 1.17.1.2 | ASUC_RS09715 | -